One subsystem of bin.2 (chinnyy/Gapseq_sponge_MAGs), a genome-scale metabolic model of an organism or community that the file does not name: 44 reactions and 3 genes.
The model file names no subsystems; reactions are grouped by the subsystem or pathway that their identifiers have in BiGG, VMH, KEGG or MetaCyc, so a group may be only a fragment of its pathway.

1. Butyryl-[acyl-carrier protein]:malonyl-CoA C-acyltransferase(decarboxylating, oxoacyl- and enoyl-reducing), EC 1.3.1.9
   H+ + NADH + But-2-enoyl-[acyl-carrier protein] => NAD + Butyryl-ACP  (cytosol)
   Genes: contig_16_231438_232364
   KEGG R04429; MetaNetX MNXR108883

2. butyryl-[acyl-carrier protein]:malonyl-[acyl-carrier-protein] C-acyltransferase (decarboxylating), EC 2.3.1.179, 2.3.1.41
   H+ + Butyryl-ACP + Malonyl-acyl-carrierprotein- => CO2 + 3-Oxohexanoyl-[acp] + ACP  (cytosol)
   Genes: contig_16_1865657_1864572
   KEGG R04952; MetaNetX MNXR109245

3. (3R)-3-Hydroxyhexanoyl-[acyl-carrier-protein]:NADP+ oxidoreductase, EC 1.1.1.100
   NADP + D-3-Hydroxyhexanoyl-[acp] <=> H+ + NADPH + 3-Oxohexanoyl-[acp]  (cytosol)
   Genes: contig_16_1866561_1865902
   KEGG R04953; MetaNetX MNXR94952

4. Tetradecanoyl-[acyl-carrier protein]:malonyl-CoA C-acyltransferase(decarboxylating, oxoacyl- and enoyl-reducing), EC 1.3.1.9
   H+ + NADH + (2E)-Tetradecenoyl-[acp] => NAD + Myristoyl-ACP  (cytosol)
   Genes: contig_16_231438_232364
   KEGG R04966; MetaNetX MNXR109255

5. Tetradecanoyl-[acyl-carrier protein]:malonyl-[acyl-carrier-protein] C-acyltransferase (decarboxylating), EC 2.3.1.179, 2.3.1.41
   H+ + Myristoyl-ACP + Malonyl-acyl-carrierprotein- => CO2 + 3-oxohexadecanoyl-acp + ACP  (cytosol)
   Genes: contig_16_1865657_1864572
   KEGG R04968; MetaNetX MNXR109257

6. (3R)-3-Hydroxypalmitoyl-[acyl-carrier-protein]:NADP+ oxidoreductase, EC 1.1.1.100
   NADP + R-3-hydroxypalmitoyl-acyl-carrierprotein- <=> H+ + NADPH + 3-oxohexadecanoyl-acp  (cytosol)
   Genes: contig_16_1866561_1865902
   KEGG R04543; MetaNetX MNXR94946

7. Dodecanoyl-[acyl-carrier protein]:malonyl-CoA C-acyltransferase(decarboxylating, oxoacyl- and enoyl-reducing), EC 1.3.1.9
   H+ + NADH + (2E)-Dodecenoyl-[acp] => NAD + Dodecanoyl-ACP  (cytosol)
   Genes: contig_16_231438_232364
   KEGG R04724; MetaNetX MNXR109080

8. dodecanoyl-[acyl-carrier-protein]:malonyl-[acyl-carrier-protein] C-acyltransferase (decarboxylating), EC 2.3.1.179, 2.3.1.41
   H+ + Dodecanoyl-ACP + Malonyl-acyl-carrierprotein- => CO2 + 3-oxotetradecanoyl-acp + ACP  (cytosol)
   Genes: contig_16_1865657_1864572
   KEGG R04726; MetaNetX MNXR109082

9. (3R)-3-Hydroxytetradecanoyl-[acyl-carrier-protein]:NADP+ oxidoreductase, EC 1.1.1.100
   NADP + HMA <=> H+ + NADPH + 3-oxotetradecanoyl-acp  (cytosol)
   Genes: contig_16_1866561_1865902
   KEGG R04566; MetaNetX MNXR94944

10. Octanoyl-[acyl-carrier protein]:malonyl-CoA C-acyltransferase(decarboxylating, oxoacyl- and enoyl-reducing), EC 1.3.1.9
   H+ + NADH + (2E)-Octenoyl-[acp] => NAD + Octanoyl-ACP  (cytosol)
   Genes: contig_16_231438_232364
   KEGG R04958; MetaNetX MNXR109249

11. Octanoyl-[acyl-carrier protein]:malonyl-[acyl-carrier-protein] C-acyltransferase (decarboxylating), EC 2.3.1.179, 2.3.1.41
   H+ + Octanoyl-ACP + Malonyl-acyl-carrierprotein- => CO2 + 3-oxodecanoyl-acp + ACP  (cytosol)
   Genes: contig_16_1865657_1864572
   KEGG R04960; MetaNetX MNXR109251

12. (3R)-3-Hydroxydecanoyl-[acyl-carrier-protein]:NADP+ oxidoreductase, EC 1.1.1.100
   H+ + NADPH + 3-oxodecanoyl-acp => NADP + (R)-3-Hydroxydecanoyl-[acyl-carrier protein]  (cytosol)
   Genes: contig_16_1866561_1865902
   KEGG R04534; MetaNetX MNXR94941

13. Hexanoyl-[acyl-carrier protein]:malonyl-CoA C-acyltransferase(decarboxylating, oxoacyl- and enoyl-reducing), EC 1.3.1.9
   H+ + NADH + (2E)-Hexenoyl-[acp] => NAD + Hexanoyl-ACP  (cytosol)
   Genes: contig_16_231438_232364
   KEGG R04955; MetaNetX MNXR109246

14. hexanoyl-[acyl-carrier protein]:malonyl-[acyl-carrier-protein] C-acyltransferase (decarboxylating), EC 2.3.1.179, 2.3.1.41
   H+ + Hexanoyl-ACP + Malonyl-acyl-carrierprotein- => CO2 + 3-oxooctanoyl-acp + ACP  (cytosol)
   Genes: contig_16_1865657_1864572
   KEGG R04957; MetaNetX MNXR109248

15. (3R)-3-Hydroxyoctanoyl-[acyl-carrier-protein]:NADP+ oxidoreductase, EC 1.1.1.100
   NADP + (R)-3-Hydroxyoctanoyl-[acyl-carrier protein] <=> H+ + NADPH + 3-oxooctanoyl-acp  (cytosol)
   Genes: contig_16_1866561_1865902
   KEGG R04536; MetaNetX MNXR94953

16. Decanoyl-[acyl-carrier protein]:malonyl-CoA C-acyltransferase(decarboxylating, oxoacyl- and enoyl-reducing), EC 1.3.1.9
   H+ + NADH + (2E)-Decenoyl-[acp] => NAD + Decanoyl-ACP  (cytosol)
   Genes: contig_16_231438_232364
   KEGG R04961; MetaNetX MNXR109252

17. Decanoyl-[acyl-carrier protein]:malonyl-[acyl-carrier-protein] C-acyltransferase (decarboxylating), EC 2.3.1.179, 2.3.1.41
   H+ + Decanoyl-ACP + Malonyl-acyl-carrierprotein- => CO2 + 3-oxododecanoyl-acp + ACP  (cytosol)
   Genes: contig_16_1865657_1864572
   KEGG R04963; MetaNetX MNXR109254

18. (3R)-3-Hydroxydodecanoyl-[acyl-carrier-protein]:NADP+ oxidoreductase, EC 1.1.1.100
   NADP + D-3-Hydroxydodecanoyl-[acp] <=> H+ + NADPH + 3-oxododecanoyl-acp  (cytosol)
   Genes: contig_16_1866561_1865902
   KEGG R04964; MetaNetX MNXR94942

19. Hexadecanoyl-[acyl-carrier protein]:malonyl-CoA C-acyltransferase(decarboxylating, oxoacyl- and enoyl-reducing), EC 1.3.1.9
   H+ + NADH + (2E)-Hexadecenoyl-[acp] => NAD + hexadecanoyl-acp  (cytosol)
   Genes: contig_16_231438_232364
   KEGG R04969; MetaNetX MNXR109258

20. (3R)-3-Hydroxybutanoyl-[acyl-carrier protein]:NADP+ oxidoreductase, EC 1.1.1.100
   NADP + (R)-3-Hydroxybutanoyl-[acyl-carrier protein] <=> H+ + NADPH + Acetoacetyl-ACP  (cytosol)
   Genes: contig_16_1866561_1865902
   KEGG R04533; MetaNetX MNXR94951

21. acyl-[acyl-carrier-protein]:NAD+ oxidoreductase, EC 1.3.1.9
   H+ + NADH + trans-2,3-Dehydroacyl-[acyl-carrier protein] => NAD + Acyl-[acyl-carrier protein]  (cytosol)
   Genes: contig_16_231438_232364
   KEGG R01403; MetaNetX MNXR106970

22. rxn07579, EC 1.3.1.9
   H+ + NADH + (2E)-Octadecenoyl-[acp] => NAD + Stearoyl-[acyl-carrier protein]  (cytosol)
   Genes: contig_16_231438_232364
   KEGG R07765; MetaNetX MNXR111353

23. 3-oxoacyl-[acyl-carrier-protein] synthase (n-C12:1), EC 2.3.1.179, 2.3.1.41
   H+ + Malonyl-acyl-carrierprotein- + cis-dec-3-enoyl-[acyl-carrier protein] => CO2 + ACP + 3-oxo-cis-dodec-5-enoyl-[acyl-carrier protein]  (cytosol)
   Genes: contig_16_1865657_1864572

24. 3-oxoacyl-[acyl-carrier-protein] reductase (n-C12:1), EC 1.1.1.100
   H+ + NADPH + 3-oxo-cis-dodec-5-enoyl-[acyl-carrier protein] <=> NADP + (R)-3-hydroxy-cis-dodec-5-enoyl-[acyl-carrier protein]  (cytosol)
   Genes: contig_16_1866561_1865902

25. enoyl-[acyl-carrier-protein] reductase (NADH) (n-C12:1), EC 1.3.1.9
   H+ + NADH + trans-3-cis-5-dodecenoyl-[acyl-carrier protein] <=> NAD + cis-dodec-5-enoyl-[acyl-carrier protein]  (cytosol)
   Genes: contig_16_231438_232364

26. 3-oxoacyl-[acyl-carrier-protein] synthase (n-C14:1), EC 2.3.1.179, 2.3.1.41
   H+ + Malonyl-acyl-carrierprotein- + cis-dodec-5-enoyl-[acyl-carrier protein] => CO2 + ACP + 3-oxo-cis-myristol-7-eoyl-[acyl-carrier protein]  (cytosol)
   Genes: contig_16_1865657_1864572

27. 3-oxoacyl-[acyl-carrier-protein] reductase (n-C14:1), EC 1.1.1.100
   H+ + NADPH + 3-oxo-cis-myristol-7-eoyl-[acyl-carrier protein] <=> NADP + (R)-3-hydroxy-cis-myristol-7-eoyl-[acyl-carrier protein]  (cytosol)
   Genes: contig_16_1866561_1865902

28. enoyl-[acyl-carrier-protein] reductase (NADH) (n-C14:1), EC 1.3.1.9
   H+ + NADH + trans-3-cis-7-myristoleoyl-[acyl-carrier protein] <=> NAD + Tetradecenoyl-ACP  (cytosol)
   Genes: contig_16_231438_232364

29. 3-oxoacyl-[acyl-carrier-protein] synthase (n-C16:1), EC 2.3.1.179, 2.3.1.41
   H+ + Malonyl-acyl-carrierprotein- + Tetradecenoyl-ACP => CO2 + ACP + 3-oxo-cis-palm-9-eoyl-[acyl-carrier protein]  (cytosol)
   Genes: contig_16_1865657_1864572

30. 3-oxoacyl-[acyl-carrier-protein] reductase (n-C16:1), EC 1.1.1.100
   H+ + NADPH + 3-oxo-cis-palm-9-eoyl-[acyl-carrier protein] <=> NADP + (R)-3-hydroxy-cis-palm-9-eoyl-[acyl-carrier protein]  (cytosol)
   Genes: contig_16_1866561_1865902

31. trans hexadecenoyl-[acp] reductase, EC 1.3.1.9
   H+ + NADH + (2E)-Hexadecenoyl-[acp] => NAD + Palmitoyl-ACP  (cytosol)
   Genes: contig_16_231438_232364

32. 3-oxoacyl-[acyl-carrier-protein] synthase (n-C18:0), EC 2.3.1.179, 2.3.1.41
   H+ + Malonyl-acyl-carrierprotein- + Palmitoyl-ACP => CO2 + ACP + 3-Oxooctadecanoyl-[acyl-carrier protein]  (cytosol)
   Genes: contig_16_1865657_1864572

33. 3-oxoacyl-[acyl-carrier-protein] reductase (n-C18:0), EC 1.1.1.100
   H+ + NADPH + 3-Oxooctadecanoyl-[acyl-carrier protein] <=> NADP + R-3-Hydroxyoctadecanoyl-acyl-carrierprotein-  (cytosol)
   Genes: contig_16_1866561_1865902

34. enoyl-[acyl-carrier-protein] reductase (NADH) (n-C16:1), EC 1.3.1.9
   H+ + NADH + trans-3-cis-9-palmitoleoyl-[acyl-carrier protein] <=> NAD + Hexadecenoyl-ACP  (cytosol)
   Genes: contig_16_231438_232364

35. 3-oxoacyl-[acyl-carrier-protein] synthase (n-C18:1), EC 2.3.1.179, 2.3.1.41
   H+ + Malonyl-acyl-carrierprotein- + Hexadecenoyl-ACP => CO2 + ACP + 3-oxo-cis-vacc-11-enoyl-[acyl-carrier protein]  (cytosol)
   Genes: contig_16_1865657_1864572

36. 3-oxoacyl-[acyl-carrier-protein] reductase (n-C18:1), EC 1.1.1.100
   H+ + NADPH + 3-oxo-cis-vacc-11-enoyl-[acyl-carrier protein] <=> NADP + (R)-3-hydroxy-cis-vacc-11-enoyl-[acyl-carrier protein]  (cytosol)
   Genes: contig_16_1866561_1865902

37. enoyl-[acyl-carrier-protein] reductase (NADH) (n-C18:1), EC 1.3.1.9
   H+ + NADH + trans-3-cis-11-vacceoyl-[acyl-carrier protein] <=> NAD + Octadecenoyl-ACP  (cytosol)
   Genes: contig_16_231438_232364

38. b-ketoacyl synthetase (Iso-C14:0), EC 2.3.1.179, 2.3.1.41
   12 H+ + 8 NADPH + 4 Malonyl-acyl-carrierprotein- + Iso-C6:0 ACP => 4 CO2 + 8 NADP + 4 H2O + 4 ACP + Iso-C14:0 ACP  (cytosol)
   Genes: contig_16_1865657_1864572

39. b-ketoacyl synthetase (Iso-C15:0), EC 2.3.1.179, 2.3.1.41
   12 H+ + 8 NADPH + 4 Malonyl-acyl-carrierprotein- + Iso-C7:0 ACP => 4 CO2 + 8 NADP + 4 H2O + 4 ACP + iso-C15:0 ACP  (cytosol)
   Genes: contig_16_1865657_1864572

40. b-ketoacyl synthetase (C15:0), EC 2.3.1.179, 2.3.1.41
   15 H+ + 10 NADPH + 5 Malonyl-acyl-carrierprotein- + Fatty Acid (n-C5:0 ACP) => 5 CO2 + 10 NADP + 5 H2O + 5 ACP + pentadecanoyl-ACP (n-C15:0ACP)  (cytosol)
   Genes: contig_16_1865657_1864572

41. b-ketoacyl synthetase (Iso-C16:0), EC 2.3.1.179, 2.3.1.41
   15 H+ + 10 NADPH + 5 Malonyl-acyl-carrierprotein- + Iso-C6:0 ACP => 5 CO2 + 10 NADP + 5 H2O + 5 ACP + Iso-C16:0 ACP  (cytosol)
   Genes: contig_16_1865657_1864572

42. b-ketoacyl synthetase (C17:0), EC 2.3.1.179, 2.3.1.41
   18 H+ + 12 NADPH + 6 Malonyl-acyl-carrierprotein- + Fatty Acid (n-C5:0 ACP) => 6 CO2 + 12 NADP + 6 H2O + 6 ACP + heptadecanoyl-ACP (n-C17:0ACP)  (cytosol)
   Genes: contig_16_1865657_1864572

43. MALONYL-ACPDECARBOX-RXN, EC 2.3.1.179, 2.3.1.41
   H+ + Malonyl-acyl-carrierprotein- => CO2 + Acetyl-ACP  (cytosol)
   Genes: contig_16_1865657_1864572

44. Acyl-[acyl-carrier-protein]:malonyl-[acyl-carrier-protein] C-acyltransferase (decarboxylating), EC 2.3.1.179, 2.3.1.41
   H+ + Malonyl-acyl-carrierprotein- + Acetyl-ACP => CO2 + Acetoacetyl-ACP + ACP  (cytosol)
   Genes: contig_16_1865657_1864572
   KEGG R04355; MetaNetX MNXR100912

Subsystem: gondoate biosynthesis (anaerobic)